Methionine Metabolism in Salmonella enterica subsp. enterica serovar Typhimurium str. LT2
Subsystem of iRR1083 (opencobra/m_model_collection), a genome-scale metabolic model of Salmonella enterica subsp. enterica serovar Typhimurium str. LT2. It holds 7 reactions and 8 genes.
The model file names no subsystems; reactions are grouped by the subsystem or pathway that their identifiers have in BiGG, VMH, KEGG or MetaCyc, so a group may be only a fragment of its pathway.

- H2O + S Adenosyl L homocysteine → Adenine + S Ribosyl L homocysteine in the cytosol. adenosylhomocysteine nucleosidase (EC 3.2.2.9), encoded by pfs.
- S Ribosyl L homocysteine → 4 5 dihydroxy 2 3 pentanedione + L Homocysteine in the cytosol. S ribosylhomocysteine cleavage enzyme (EC 4.4.1.21), encoded by luxS.
- 5 Methyltetrahydrofolate + L Homocysteine → H + L Methionine + 5 6 7 8 Tetrahydrofolate in the cytosol. methionine synthase (EC 2.1.1.13), encoded by metH.
- H2O + L Methionine + ATP → Diphosphate + Phosphate + S Adenosyl L methionine in the cytosol. methionine adenosyltransferase (EC 2.5.1.6), encoded by metK.
- L Homoserine + Succinyl CoA → O Succinyl L homoserine + CoA in the cytosol. homoserine O succinyltransferase (EC 2.3.1.46), encoded by metA.
- O Succinyl L homoserine + L Cysteine → H + L Cystathionine + Succinate in the cytosol. O succinylhomoserine lyase L cysteine (EC 2.5.1.48), encoded by metB.
- H2O + L Cystathionine → Pyruvate + L Homocysteine + Ammonium in the cytosol. cystathionine b lyase (EC 4.4.1.8), encoded by STM1557 or metC.

Genes: pfs, STM1557, metC, metA, metK, metH, luxS, metB